# Monobactam biosynthesis - Bacillus mycoides ATCC 6462
KEGG pathway bmyo00261
Organism: Bacillus mycoides ATCC 6462 (Prokaryotes > Bacteria > Bacilli > Bacillus)
The steps and any description are KEGG's general ones. This genome's genes are matched to them by orthology.
Class: Metabolism > Biosynthesis of other secondary metabolites

Reactions:
L-4-Hydroxyphenylglycine + L-Arginine + L-Serine => Nocardicin G. 5 ATP + 3 L-4-Hydroxyphenylglycine + L-Arginine + L-Serine + H2O <=> 5 AMP + 5 Diphosphate + Nocardicin G + L-4-Hydroxyphenylglycyl-L-arginine (R10880). Catalysed by MbtH protein: BG05_3687.
L-Aspartate => 4-Phospho-L-aspartate. ATP + L-Aspartate <=> ADP + 4-Phospho-L-aspartate (R00480, EC 2.7.2.4). Catalysed by aspartate kinase: BG05_2224, BG05_4161.
Sulfate => Adenylyl sulfate. ATP + Sulfate <=> Diphosphate + Adenylyl sulfate (R00529, EC 2.7.7.4). Catalysed by sulfate adenylyltransferase: sat (BG05_4469).
Pyruvate + L-Aspartate 4-semialdehyde => (2S,4S)-4-Hydroxy-2,3,4,5-tetrahydrodipicolinate. L-Aspartate 4-semialdehyde + Pyruvate <=> (2S,4S)-4-Hydroxy-2,3,4,5-tetrahydrodipicolinate + H2O (R10147, EC 4.3.3.7). Catalysed by 4-hydroxy-tetrahydrodipicolinate synthase: dapA (BG05_2225), dapA (BG05_3191).
(2S,4S)-4-Hydroxy-2,3,4,5-tetrahydrodipicolinate => 2,3,4,5-Tetrahydrodipicolinate. 2,3,4,5-Tetrahydrodipicolinate + NAD+ + H2O <=> (2S,4S)-4-Hydroxy-2,3,4,5-tetrahydrodipicolinate + NADH + H+ (R04198, EC 1.17.1.8). Catalysed by 4-hydroxy-tetrahydrodipicolinate reductase: dapB (BG05_4358).
(2S,4S)-4-Hydroxy-2,3,4,5-tetrahydrodipicolinate => 2,3,4,5-Tetrahydrodipicolinate. 2,3,4,5-Tetrahydrodipicolinate + NADP+ + H2O <=> (2S,4S)-4-Hydroxy-2,3,4,5-tetrahydrodipicolinate + NADPH + H+ (R04199, EC 1.17.1.8). Catalysed by 4-hydroxy-tetrahydrodipicolinate reductase: dapB.

Other genes on the map:
asd (BG05_2223): aspartate-semialdehyde dehydrogenase [K00133; EC 1.2.1.11]
asd (BG05_3624): aspartate-semialdehyde dehydrogenase [K00133; EC 1.2.1.11]
